iLB1027_lipid (pwendering/respiration_modelling): Transport, triacylglycerol
Organism: an organism or community that the file does not name
8 reactions.

- Triacylglycerol (16:1(9Z)/16:1(9Z)/18:1(9Z)) [chloroplast] → Triacylglycerol (16:1(9Z)/16:1(9Z)/18:1(9Z)) [cytoplasm]. Lipid body accumulation TAG(16:1(9Z)/16:1(9Z)/18:1(9Z)); plastid to cytosol, no gene assigned. Accumulation of plastid derived TAGs into the lipid body. TAG degradation appears to be consolidated to the cytoplasm as no canonical plastid targeted liapses could be identified.
- Triacylglycerol (16:1(9Z)/16:1(9Z)/16:0) [chloroplast] → Triacylglycerol (16:1(9Z)/16:1(9Z)/16:0) [cytoplasm]. Lipid body accumulation TAG(16:1(9Z)/16:1(9Z)/16:0); plastid to cytosol, no gene assigned. Accumulation of plastid derived TAGs into the lipid body. TAG degradation appears to be consolidated to the cytoplasm as no canonical plastid targeted liapses could be identified.
- Triacylglycerol (16:1(9Z)/16:0/18:1(9Z)) [chloroplast] → Triacylglycerol (16:1(9Z)/16:0/18:1(9Z)) [cytoplasm]. Lipid body accumulation TAG(16:1(9Z)/16:0/18:1(9Z)); plastid to cytosol, no gene assigned. Accumulation of plastid derived TAGs into the lipid body. TAG degradation appears to be consolidated to the cytoplasm as no canonical plastid targeted liapses could be identified.
- Triacylglycerol (18:1(9Z)/16:1(9Z)/18:1(9Z)) [chloroplast] → Triacylglycerol (18:1(9Z)/16:1(9Z)/18:1(9Z)) [cytoplasm]. Lipid body accumulation TAG(18:1(9Z)/16:1(9Z)/18:1(9Z)); plastid to cytosol, no gene assigned. Accumulation of plastid derived TAGs into the lipid body. TAG degradation appears to be consolidated to the cytoplasm as no canonical plastid targeted liapses could be identified.
- Triacylglycerol (18:1(9Z)/16:0/16:1(9Z)) [chloroplast] → Triacylglycerol (18:1(9Z)/16:0/16:1(9Z)) [cytoplasm]. Lipid body accumulation TAG(18:1(9Z)/16:0/16:1(9Z)); plastid to cytosol, no gene assigned. Accumulation of plastid derived TAGs into the lipid body. TAG degradation appears to be consolidated to the cytoplasm as no canonical plastid targeted liapses could be identified.
- Triacylglycerol (18:1(9Z)/16:0/16:0) [chloroplast] → Triacylglycerol (18:1(9Z)/16:0/16:0) [cytoplasm]. Lipid body accumulation TAG(18:1(9Z)/16:0/16:0); plastid to cytosol, no gene assigned. Accumulation of plastid derived TAGs into the lipid body. TAG degradation appears to be consolidated to the cytoplasm as no canonical plastid targeted liapses could be identified.
- Triacylglycerol (18:1(9Z)/16:1(9Z)/16:1(9Z)) [chloroplast] → Triacylglycerol (18:1(9Z)/16:1(9Z)/16:1(9Z)) [cytoplasm]. Lipid body accumulation TAG(18:1(9Z)/16:1(9Z)/16:1(9Z)); plastid to cytosol, no gene assigned. Accumulation of plastid derived TAGs into the lipid body. TAG degradation appears to be consolidated to the cytoplasm as no canonical plastid targeted liapses could be identified.
- Triacylglycerol (16:1(9Z)/16:0/16:0) [chloroplast] → Triacylglycerol (16:1(9Z)/16:0/16:0) [cytoplasm]. Lipid body accumulation TAG(16:1(9Z)/16:0/16:0); plastid to cytosol, no gene assigned. Accumulation of plastid derived TAGs into the lipid body. TAG degradation appears to be consolidated to the cytoplasm as no canonical plastid targeted liapses could be identified.